A KEGG organism pathway
Organism: Yersinia ruckeri Big Creek 74 (serotype O2) (Prokaryotes > Bacteria > Enterobacteria > Yersinia)
The steps and any description are KEGG's general ones. This genome's genes are matched to them by orthology.

Reactions
* L-Selenocysteine => L-Alanine + Hydrogen selenide. L-Selenocysteine + Reduced acceptor <=> Hydrogen selenide + L-Alanine + Acceptor (R03599, EC 4.4.1.16). Catalysed by cysteine desulfurase / selenocysteine lyase: UGYR_02335.
* Hydrogen selenide => Selenophosphoric acid. ATP + Hydrogen selenide + H2O <=> AMP + Selenophosphoric acid + Orthophosphate (R03595, EC 2.7.9.3). Catalysed by selenide, water dikinase: UGYR_01245.
* L-Seryl-tRNA(Sec) + Selenophosphoric acid => L-Selenocysteinyl-tRNA(Sec). L-Seryl-tRNA(Sec) + Selenophosphoric acid <=> L-Selenocysteinyl-tRNA(Sec) + Orthophosphate (R08219, EC 2.9.1.1). Catalysed by L-seryl-tRNA(Ser) seleniumtransferase: UGYR_10555.
* Selenate => Adenylyl selenate. ATP + Selenate <=> Diphosphate + Adenylyl selenate (R04929, EC 2.7.7.4). Catalysed by sulfate adenylyltransferase subunit 1: cysN (UGYR_13535); sulfate adenylyltransferase subunit 2: UGYR_13530.
* Se-Methyl-L-selenocysteine => Methaneselenol. Se-Methyl-L-selenocysteine + H2O <=> Pyruvate + Ammonia + Methaneselenol (R09366, EC 4.4.1.1). Catalysed by cystathionine gamma-lyase: UGYR_16205.
* L-Selenocysteine => L-Selenocystathionine. O-Phosphorylhomoserine + L-Selenocysteine <=> L-Selenocystathionine + Orthophosphate (R04944, EC 2.5.1.48). Catalysed by cystathionine gamma-synthase: UGYR_09675.
* L-Selenocystathionine => Selenohomocysteine. L-Selenocystathionine + H2O <=> Selenohomocysteine + Ammonia + Pyruvate (R04941, EC 4.4.1.13). Catalysed by cysteine-S-conjugate beta-lyase: UGYR_07570, UGYR_10775.
* Selenohomocysteine => L-Selenomethionine. Selenohomocysteine + 5-Methyltetrahydropteroyltri-L-glutamate <=> L-Selenomethionine + Tetrahydropteroyltri-L-glutamate (R09365, EC 2.1.1.13, 2.1.1.14). Catalysed by 5-methyltetrahydrofolate--homocysteine methyltransferase: metH (UGYR_08635); 5-methyltetrahydropteroyltriglutamate--homocysteine methyltransferase: UGYR_08995.
* L-Selenomethionine => Methaneselenol. L-Selenomethionine + H2O <=> Methaneselenol + Ammonia + 2-Oxobutanoate (R04770, EC 4.4.1.1). Catalysed by cystathionine gamma-lyase: UGYR_16205.
* L-Selenomethionine => Selenomethionyl-tRNA(Met). ATP + L-Selenomethionine + tRNA(Met) <=> AMP + Diphosphate + Selenomethionyl-tRNA(Met) (R04773, EC 6.1.1.10). Catalysed by methionyl-tRNA synthetase: metG (UGYR_16095).
* L-Selenocysteine => L-Selenocystathionine. O-Succinyl-L-homoserine + L-Selenocysteine <=> L-Selenocystathionine + Succinate (R04946, EC 2.5.1.48). Catalysed by cystathionine gamma-synthase: UGYR_09675.
* Selenite => Hydrogen selenide. Hydrogen selenide + 3 NADP+ + 3 H2O <=> Selenite + 3 NADPH + 5 H+ (R03596, EC 1.8.1.9). Catalysed by thioredoxin reductase (NADPH): UGYR_16420.
* Methylselenic acid => Methaneselenol. 2 NADPH + 2 H+ + Methylselenic acid <=> 2 NADP+ + 2 H2O + Methaneselenol (R09372, EC 1.8.1.9). Catalysed by thioredoxin reductase (NADPH): UGYR_16420.

Name of this pathway: Selenocompound metabolism - Yersinia ruckeri Big Creek 74 (serotype O2)
KEGG pathway yrb00450
Class: Metabolism > Metabolism of other amino acids
